One subsystem of iYL1228 strain model KP6974, a genome-scale metabolic model of Klebsiella pneumoniae strain KP6974: 43 reactions and 30 genes.

- ATP C10H12N5O13P3 [cytosol] + Core oligosaccharide lipid A [cytosol] + H2O [cytosol] -> ADP C10H12N5O10P2 [cytosol] + Core oligosaccharide lipid A [periplasm] + H+ [cytosol] + Phosphate [cytosol]. Core oligosaccharide lipid A transport via ABC system (periplasm), encoded by msbA.
- Core oligosaccharide lipid A + Undecaprenyl phosphate-4-amino-4-deoxy-L-arabinose -> 4-Amino-4-deoxy-L-arabinose modified core oligosaccharide lipid A + Undecaprenyl phosphate in the periplasm. 4-amino-4-deoxy-L-arabinotransferase (LPS lipid A modification, periplasmic face of membrane)), encoded by arnT.
- Undecaprenyl phosphate [periplasm] -> Undecaprenyl phosphate [cytosol]. Undecaprenyl phosphate transport (cytoplasm to periplasm), no gene assigned.
- Undecaprenyl phosphate + Uridine 5''-diphospho-{beta}-4-deoxy-4-formamido-L-arabinose -> Undecaprenyl phosphate-4-amino-4-formyl-L-arabinose + UDP C9H11N2O12P2 in the cytosol. Undecaprenyl phosphate-L-Ara4FN transferase, encoded by yfbF.
- H2O + Undecaprenyl phosphate-4-amino-4-formyl-L-arabinose -> Formate + Undecaprenyl phosphate-4-amino-4-deoxy-L-arabinose in the cytosol. Undecaprenyl phosphate-L-Ara4FN formylase, no gene assigned.
- Undecaprenyl-diphospho N-acetylglucosamine-N-acetylmannosaminuronate-N-acetamido-4,6-dideoxy-D-galactose [cytosol] -> Undecaprenyl-diphospho N-acetylglucosamine-N-acetylmannosaminuronate-N-acetamido-4,6-dideoxy-D-galactose [periplasm]. Enterobacterial common antigen transferase (flippase, cytoplasm to periplasm), encoded by wzx.
- 2 Undecaprenyl-diphospho N-acetylglucosamine-N-acetylmannosaminuronate-N-acetamido-4,6-dideoxy-D-galactose -> (enterobacterial common antigen)x2 undecaprenyl-diphosphate + H+ + Undecaprenyl diphosphate in the periplasm. Enterobacterial common antigen polymerase (periplasm), encoded by wzz and wzy.
- (enterobacterial common antigen)x2 undecaprenyl-diphosphate + Undecaprenyl-diphospho N-acetylglucosamine-N-acetylmannosaminuronate-N-acetamido-4,6-dideoxy-D-galactose -> (enterobacterial common antigen)x3 undecaprenyl-diphosphate + H+ + Undecaprenyl diphosphate in the periplasm. Enterobacterial common antigen polymerase (periplasm), encoded by wzz and wzy.
- (enterobacterial common antigen)x3 undecaprenyl-diphosphate + Undecaprenyl-diphospho N-acetylglucosamine-N-acetylmannosaminuronate-N-acetamido-4,6-dideoxy-D-galactose -> (enterobacterial common antigen)x4 undecaprenyl-diphosphate + H+ + Undecaprenyl diphosphate in the periplasm. Enterobacterial common antigen polymerase (periplasm), encoded by wzz and wzy.
- Nicotinamide adenine dinucleotide + UDPgalacturonate <-> 2 H+ + Nicotinamide adenine dinucleotide - reduced + UDP-D-glucuronate in the cytosol. UDP-galacturonate 4-epimerase, encoded by uge.
- Nicotinamide adenine dinucleotide + UDP-D-glucuronate -> CO2 + Nicotinamide adenine dinucleotide - reduced + UDP-4-keto-pyranose in the cytosol. UDP-glucuronate C-4'' decarboxylase (EC 1.1.1.305), encoded by yfbG.
- L-Glutamate + UDP-4-keto-pyranose <-> 2-Oxoglutarate + Uridine 5''-diphospho-{beta}-4-deoxy-4-amino-L-arabinose in the cytosol. UDP-4''-ketopentose:UDP-4-amino-4-deoxy-L-arabinose aminotransferase (EC 2.6.1.87), encoded by yfbE.
- 10-Formyltetrahydrofolate + Uridine 5''-diphospho-{beta}-4-deoxy-4-amino-L-arabinose -> H+ + 5,6,7,8-Tetrahydrofolate + Uridine 5''-diphospho-{beta}-4-deoxy-4-formamido-L-arabinose in the cytosol. UDP-L-Ara4N formyltransferase (EC 2.1.2.13), encoded by yfbG.
- KDO(2)-lipid IV(A) [periplasm] -> KDO(2)-lipid IV(A) [extracellular space]. KDO(2)-lipid IV A transport via vector (periplasm to extracellular), no gene assigned.
- D-Arabinose 5-phosphate + H2O + Phosphoenolpyruvate -> 3-Deoxy-D-manno-octulosonate 8-phosphate + Phosphate in the cytosol. 3-deoxy -D-manno-octulosonic -acid 8-phosphate synthase (EC 2.5.1.55), encoded by kdsA.
- H2O + 3-Deoxy-D-manno-octulosonate 8-phosphate -> 3-Deoxy-D-manno-2-octulosonate + Phosphate in the cytosol. 3-deoxy-manno-octulosonate-8-phosphatase (EC 3.1.3.45), encoded by yrbI.
- CTP C9H12N3O14P3 + 3-Deoxy-D-manno-2-octulosonate -> CMP-3-deoxy-D-manno-octulosonate + Diphosphate in the cytosol. 3-deoxy-manno-octulosonate cytidylyltransferase (EC 2.7.7.38), encoded by kdsB.
- CMP-3-deoxy-D-manno-octulosonate + 2,3,2'3'-Tetrakis(beta-hydroxymyristoyl)-D-glucosaminyl-1,6-beta-D-glucosamine 1,4'-bisphosphate -> CMP C9H12N3O8P + H+ + KDO-lipid IV(A) in the cytosol. 3-deoxy-D-manno-octulosonic acid transferase (EC 2.4.99.12), encoded by waaA.
- CMP-3-deoxy-D-manno-octulosonate + KDO-lipid IV(A) -> CMP C9H12N3O8P + H+ + KDO(2)-lipid IV(A) in the cytosol. 3-deoxy-D-manno-octulosonic acid transferase (EC 2.4.99.13), encoded by waaA.
- Dodecanoyl-ACP (n-C12:0ACP) + KDO(2)-lipid IV(A) -> Acyl carrier protein + KDO(2)-lipid IV(A) with laurate in the cytosol. Endotoxin Synthesis (lauroyl transferase) (EC 2.3.1.241), encoded by htrB.
- (R)-3-Hydroxytetradecanoyl-[acyl-carrier protein] + UDP-N-acetyl-D-glucosamine <-> Acyl carrier protein + UDP-3-O-(3-hydroxytetradecanoyl)-N-acetylglucosamine in the cytosol. UDP-N-acetylglucosamine acyltransferase (EC 2.3.1.129), encoded by lpxA.
- H2O + UDP-3-O-(3-hydroxytetradecanoyl)-N-acetylglucosamine -> Acetate + UDP-3-O-(3-hydroxytetradecanoyl)-D-glucosamine in the cytosol. UDP-3-O-acetylglucosamine deacetylase (EC 3.5.1.108), encoded by lpxC.
- (R)-3-Hydroxytetradecanoyl-[acyl-carrier protein] + UDP-3-O-(3-hydroxytetradecanoyl)-D-glucosamine -> Acyl carrier protein + H+ + UDP-2,3-bis(3-hydroxytetradecanoyl)glucosamine in the cytosol. UDP-3-O-(3-hydroxymyristoyl)glucosamine acyltransferase (EC 2.3.1.191), encoded by lpxD.
- 2,3-Bis(3-hydroxytetradecanoyl)-beta-D-glucosaminyl 1-phosphate + UDP-2,3-bis(3-hydroxytetradecanoyl)glucosamine -> H+ + Lipid A Disaccharide + UDP C9H11N2O12P2 in the cytosol. Lipid A disaccaride synthase (EC 2.4.1.182), encoded by lpxB.
- H2O + UDP-2,3-bis(3-hydroxytetradecanoyl)glucosamine -> 2 H+ + 2,3-Bis(3-hydroxytetradecanoyl)-beta-D-glucosaminyl 1-phosphate + UMP C9H11N2O9P in the cytosol. UDP-sugar hydrolase (EC 3.6.1.54), encoded by ybbF.
- KDO(2)-lipid IV(A) with laurate + Myristoyl-ACP (n-C14:0ACP) -> Acyl carrier protein + KDO(2)-lipid (A) in the cytosol. Endotoxin Synthesis (myristoyl transferase) (EC 2.3.1.243), encoded by msbB.
- ADP-L-glycero-D-manno-heptose + KDO(2)-lipid (A) -> ADP C10H12N5O10P2 + H+ + Heptosyl-kdo2-lipidA in the cytosol. Heptosyltransferase I (LPS core synthesis) (EC 2.4), encoded by waaC.
- ADP-L-glycero-D-manno-heptose + Heptosyl-kdo2-lipidA -> ADP C10H12N5O10P2 + H+ + Heptosyl-heptosyl-kdo2-lipidA in the cytosol. Heptosyltransferase II (LPS core synthesis) (EC 2), encoded by waaF.
- ATP C10H12N5O13P3 [cytosol] + H2O [cytosol] + KDO(2)-lipid (A) [cytosol] -> ADP C10H12N5O10P2 [cytosol] + H+ [cytosol] + KDO(2)-lipid (A) [periplasm] + Phosphate [cytosol]. Lipid A transport via ABC system (periplasm), encoded by msbA.
- KDO(2)-lipid (A) + Phosphatidylethanolamine (dihexadec-9enoyl, n-C16:1) -> 1,2-Diacyl-sn-glycerol (dihexadec-9-enoyl, n-C16:1) + Phosphoethanolamine KDO(2)-lipid (A) in the periplasm. Phosphoethanolamine transferase (c-C16:1), encoded by yhjW.
- KDO(2)-lipid (A) + Phosphatidylethanolamine (dioctadec-11-enoyl, n-C18:1) -> 1,2-Diacyl-sn-glycerol (dioctadec-11-enoyl, n-C18:1) + Phosphoethanolamine KDO(2)-lipid (A) in the periplasm. Phosphoethanolamine transferase (c-C16:1), encoded by yhjW.
- Cis-hexadec-9-enoyl-[acyl-carrier protein] (n-C16:1) + KDO(2)-lipid IV(A) -> Acyl carrier protein + KDO(2)-lipid IV(A) with palmitoleoyl in the cytosol. Endotoxin Synthesis (palmitoleoyl ACP), encoded by KPN_01167.
- KDO(2)-lipid IV(A) with palmitoleoyl + Myristoyl-ACP (n-C14:0ACP) -> Acyl carrier protein + Cold adapted KDO(2)-lipid (A) in the cytosol. Endotoxin Synthesis (myristoyl transferase), encoded by msbB.
- ATP C10H12N5O13P3 [cytosol] + H2O [cytosol] + Cold adapted KDO(2)-lipid (A) [cytosol] -> ADP C10H12N5O10P2 [cytosol] + H+ [cytosol] + Cold adapted KDO(2)-lipid (A) [periplasm] + Phosphate [cytosol]. Lipid (cold) A transport via ABC system (periplasm), encoded by msbA.
- Cold adapted KDO(2)-lipid (A) [periplasm] -> Cold adapted KDO(2)-lipid (A) [extracellular space]. Cold lipid A transport via vector (periplasm to extracellular), no gene assigned.
- Core oligosaccharide lipid A + H+ + Hexadecanoate (n-C16:0) -> H2O + Hepta-acylated core oligosaccharide lipid A (E. coli) in the extracellular space. Core oligosaccharide lipid A:hexadecanoate transferase (n-C16:0) (extracellular membrane), encoded by crcA.
- H+ + Hexadecanoate (n-C16:0) + KDO(2)-lipid (A) -> H2O + Hepta-acylated KDO(2)-lipid (A) in the extracellular space. Lipid A:hexadecanoate transferase (n-C16:0) (extracellular membrane), encoded by crcA.
- Sedoheptulose 7-phosphate -> D-Glycero-D-manno-heptose 7-phosphate in the cytosol. Sedoheptulose 7-phosphate isomerase (EC 5.3.1.28), encoded by lpcA.
- ATP C10H12N5O13P3 + D-Glycero-D-manno-heptose 7-phosphate -> ADP C10H12N5O10P2 + D-Glycero-D-manno-heptose 1,7-bisphosphate + H+ in the cytosol. D-glycero-D-manno-heptose 7-phosphate kinase, encoded by ygiE.
- D-Glycero-D-manno-heptose 1,7-bisphosphate + H2O -> D-Glycero-D-manno-heptose 1-phosphate + Phosphate in the cytosol. D-glycero-D-manno-heptose 1,7-bisphosphate phosphatase, encoded by gmhB.
- ATP C10H12N5O13P3 + D-Glycero-D-manno-heptose 1-phosphate + H+ -> ADP-D-glycero-D-manno-heptose + Diphosphate in the cytosol. D-glycero-D-manno-hepose 1-phosphate adenyltransferase (EC 2.7.7.70), encoded by ygiE.
- ADP-D-glycero-D-manno-heptose -> ADP-L-glycero-D-manno-heptose in the cytosol. ADP-D-glycero-D-manno-heptose epimerase (EC 5.1.3.20), encoded by hldD.
- ADP-L-glycero-D-manno-heptose + Phospho-heptosyl-heptosyl-kdo2-lipidA -> ADP C10H12N5O10P2 + H+ + Heptosyl-phospho-heptosyl-heptosyl-kdo2-lipidA in the cytosol. Heptosyltransferase III (LPS core synthesis), encoded by waaQ.

Subsystem: Lipopolysaccharide Biosynthesis / Recycling